One subsystem of Path2Models BMID000000142532, a genome-scale metabolic model of Desulfobacula toluolica (strain DSM 7467 / Tol2): 18 reactions and 9 genes.
The model assigns no subsystems; reactions are grouped by the KEGG pathway of their KEGG reaction, so a group may be only a fragment of its pathway. Arrows are two-way because the pipeline did not curate directions.

1. R07763, EC 1.1.1.100
   H(+) + 3-Oxostearoyl-[acp] + NADPH <=> 3-Hydroxyoctadecanoyl-[acp] + NADP(+)  (intracellular)
   Genes: TOL2_C03820 or TOL2_C04490 or TOL2_C38530

2. (3R)-3-Hydroxypalmitoyl-[acyl-carrier-protein]:NADP+ oxidoreductase, EC 1.1.1.100, 2.3.1.85, 2.3.1.86
   H(+) + 3-oxopalmitoyl-[acyl-carrier protein] + NADPH <=> (3R)-3-Hydroxypalmitoyl-[acyl-carrier protein] + NADP(+)  (intracellular)
   Genes: TOL2_C03820 or TOL2_C04490 or TOL2_C38530

3. (3R)-3-Hydroxytetradecanoyl-[acyl-carrier-protein]:NADP+ oxidoreductase, EC 1.1.1.100, 2.3.1.85, 2.3.1.86
   H(+) + 3-Oxotetradecanoyl-[acp] + NADPH <=> (3R)-3-Hydroxytetradecanoyl-[acyl-carrier protein] + NADP(+)  (intracellular)
   Genes: TOL2_C03820 or TOL2_C04490 or TOL2_C38530

4. (3R)-3-Hydroxydodecanoyl-[acyl-carrier-protein]:NADP+ oxidoreductase, EC 1.1.1.100, 2.3.1.85, 2.3.1.86
   H(+) + 3-Oxododecanoyl-[acp] + NADPH <=> (R)-3-Hydroxydodecanoyl-[acp] + NADP(+)  (intracellular)
   Genes: TOL2_C03820 or TOL2_C04490 or TOL2_C38530

5. (3R)-3-Hydroxydecanoyl-[acyl-carrier-protein]:NADP+ oxidoreductase, EC 1.1.1.100, 2.3.1.85, 2.3.1.86
   H(+) + 3-Oxodecanoyl-[acp] + NADPH <=> (3R)-3-Hydroxydecanoyl-[acyl-carrier protein] + NADP(+)  (intracellular)
   Genes: TOL2_C03820 or TOL2_C04490 or TOL2_C38530

6. (3R)-3-Hydroxyoctanoyl-[acyl-carrier-protein]:NADP+ oxidoreductase, EC 1.1.1.100, 2.3.1.85, 2.3.1.86
   H(+) + 3-Oxooctanoyl-[acp] + NADPH <=> (3R)-3-Hydroxyoctanoyl-[acyl-carrier protein] + NADP(+)  (intracellular)
   Genes: TOL2_C03820 or TOL2_C04490 or TOL2_C38530

7. (3R)-3-Hydroxyhexanoyl-[acyl-carrier-protein]:NADP+ oxidoreductase, EC 1.1.1.100, 2.3.1.85, 2.3.1.86
   H(+) + 3-Oxohexanoyl-[acp] + NADPH <=> (R)-3-Hydroxyhexanoyl-[acp] + NADP(+)  (intracellular)
   Genes: TOL2_C03820 or TOL2_C04490 or TOL2_C38530

8. (3R)-3-Hydroxybutanoyl-[acyl-carrier protein]:NADP+ oxidoreductase, EC 1.1.1.100, 2.3.1.85, 2.3.1.86
   H(+) + acetoacetyl-[acyl-carrier protein] + NADPH <=> NADP(+) + (3R)-3-Hydroxybutanoyl-[acyl-carrier protein]  (intracellular)
   Genes: TOL2_C03820 or TOL2_C04490 or TOL2_C38530

9. acetyl-CoA:[acyl-carrier-protein] S-acetyltransferase, EC 2.3.1.179, 2.3.1.180, 2.3.1.38, 2.3.1.41, 2.3.1.85, 2.3.1.86
   CoA + acetyl-[acyl-carrier protein] <=> acetyl-CoA(4-) + holo-[acyl-carrier protein]  (intracellular)
   Genes: TOL2_C21660 or TOL2_C24910

10. R07762, EC 2.3.1.179, 2.3.1.199, 2.3.1.41
   CO(2) + 3-Oxostearoyl-[acp] + holo-[acyl-carrier protein] <=> carboxyacetyl-[acyl-carrier protein] + palmitoyl-[acyl-carrier protein]  (intracellular)
   Genes: TOL2_C38340 or TOL2_C38550

11. Acyl-[acyl-carrier-protein]:malonyl-[acyl-carrier-protein] C-acyltransferase (decarboxylating), EC 2.3.1.179, 2.3.1.180, 2.3.1.41, 2.3.1.85, 2.3.1.86
   acetyl-[acyl-carrier protein] + carboxyacetyl-[acyl-carrier protein] <=> acetoacetyl-[acyl-carrier protein] + CO(2) + holo-[acyl-carrier protein]  (intracellular)
   Genes: TOL2_C21660 or TOL2_C24910 or TOL2_C38340 or TOL2_C38550

12. Tetradecanoyl-[acyl-carrier protein]:malonyl-[acyl-carrier-protein] C-acyltransferase (decarboxylating), EC 2.3.1.179, 2.3.1.180, 2.3.1.41, 2.3.1.85, 2.3.1.86
   CO(2) + 3-oxopalmitoyl-[acyl-carrier protein] + holo-[acyl-carrier protein] <=> carboxyacetyl-[acyl-carrier protein] + myristoyl-[acyl-carrier protein]  (intracellular)
   Genes: TOL2_C38340 or TOL2_C38550

13. dodecanoyl-[acyl-carrier-protein]:malonyl-[acyl-carrier-protein] C-acyltransferase (decarboxylating), EC 2.3.1.179, 2.3.1.180, 2.3.1.41, 2.3.1.85, 2.3.1.86
   CO(2) + 3-Oxotetradecanoyl-[acp] + holo-[acyl-carrier protein] <=> carboxyacetyl-[acyl-carrier protein] + a dodecanoyl-[acp]  (intracellular)
   Genes: TOL2_C38340 or TOL2_C38550

14. Decanoyl-[acyl-carrier protein]:malonyl-[acyl-carrier-protein] C-acyltransferase (decarboxylating), EC 2.3.1.179, 2.3.1.180, 2.3.1.41, 2.3.1.85, 2.3.1.86
   CO(2) + 3-Oxododecanoyl-[acp] + holo-[acyl-carrier protein] <=> decanoyl-[acyl-carrier protein] + carboxyacetyl-[acyl-carrier protein]  (intracellular)
   Genes: TOL2_C38340 or TOL2_C38550

15. Octanoyl-[acyl-carrier protein]:malonyl-[acyl-carrier-protein] C-acyltransferase (decarboxylating), EC 2.3.1.179, 2.3.1.180, 2.3.1.41, 2.3.1.85, 2.3.1.86
   CO(2) + 3-Oxodecanoyl-[acp] + holo-[acyl-carrier protein] <=> carboxyacetyl-[acyl-carrier protein] + octanoyl-[acyl-carrier protein]  (intracellular)
   Genes: TOL2_C38340 or TOL2_C38550

16. hexanoyl-[acyl-carrier protein]:malonyl-[acyl-carrier-protein] C-acyltransferase (decarboxylating), EC 2.3.1.179, 2.3.1.180, 2.3.1.41, 2.3.1.85, 2.3.1.86
   CO(2) + 3-Oxooctanoyl-[acp] + holo-[acyl-carrier protein] <=> carboxyacetyl-[acyl-carrier protein] + Hexanoyl-[acp]  (intracellular)
   Genes: TOL2_C38340 or TOL2_C38550

17. butyryl-[acyl-carrier protein]:malonyl-[acyl-carrier-protein] C-acyltransferase (decarboxylating), EC 2.3.1.179, 2.3.1.180, 2.3.1.41, 2.3.1.85, 2.3.1.86
   CO(2) + 3-Oxohexanoyl-[acp] + holo-[acyl-carrier protein] <=> carboxyacetyl-[acyl-carrier protein] + Butyryl-[acp]  (intracellular)
   Genes: TOL2_C38340 or TOL2_C38550

18. Palmitate:CoA ligase (AMP-forming), EC 6.2.1.12, 6.2.1.3
   diphosphate(3-) + AMP + palmitoyl-CoA <=> palmitate + CoA + ATP  (intracellular)
   Genes: TOL2_C06860 or TOL2_C37120

Subsystem: Fatty acid biosynthesis